sulfolipid synthesis, prokaryotic pathway in an organism or community that the file does not name
Subsystem of Model Exported from COBRA Toolbox (emilpaulitz/PCM), a genome-scale metabolic model of an organism or community that the file does not name. It holds 4 reactions and 4 genes.

1. sulfoquinovosyl transferase (SQD2), EC 2.4.1.-
   UDP-6-sulfoquinovose [chloroplast] + [GL0201] DG(18:1(9Z)/16:0), prokaryotic [chloroplastMembrane] + 9.09135 prot_G01247 [chloroplast] -> Uridine diphosphate [chloroplast] + H+, proton [chloroplast] + [GL0501] SQDG(18:1(9Z)/16:0), prokaryotic [chloroplastMembrane]
   Genes: ATKyr_1_5G10220

2. omega-6 fatty acid desaturase, chloroplastic (FAD6_h15), EC 1.14.19.23
   O2, oxygen [chloroplast] + 2 H+, proton [chloroplast] + 2 Reduced ferredoxin [chloroplast] + [GL0501] SQDG(18:1(9Z)/16:0), prokaryotic [chloroplastMembrane] + 91.6688 prot_G01120 [chloroplast] -> 2 H2O, water [chloroplast] + 2 Oxidized ferredoxin [chloroplast] + [GL0501] SQDG(18:2(9Z,12Z)/16:0), prokaryotic [chloroplastMembrane]
   Genes: ATKyr_1_4G38270

3. sn-2 acyl-lipid omega-3 desaturase, chloroplastic (FAD7_8_h18_EXP_1), EC 1.14.19.35
   O2, oxygen [chloroplast] + 2 H+, proton [chloroplast] + 2 Reduced ferredoxin [chloroplast] + [GL0501] SQDG(18:2(9Z,12Z)/16:0), prokaryotic [chloroplastMembrane] + 70.4346 prot_G00665 [chloroplast] -> 2 H2O, water [chloroplast] + 2 Oxidized ferredoxin [chloroplast] + [GL0501] SQDG(18:3(9Z,12Z,15Z)/16:0), prokaryotic [chloroplastMembrane]
   Genes: ATKyr_1_3G20070

4. sn-2 acyl-lipid omega-3 desaturase, chloroplastic (FAD7_8_h18_EXP_2), EC 1.14.19.35
   O2, oxygen [chloroplast] + 2 H+, proton [chloroplast] + 2 Reduced ferredoxin [chloroplast] + [GL0501] SQDG(18:2(9Z,12Z)/16:0), prokaryotic [chloroplastMembrane] + 69.0637 prot_G01348 [chloroplast] -> 2 H2O, water [chloroplast] + 2 Oxidized ferredoxin [chloroplast] + [GL0501] SQDG(18:3(9Z,12Z,15Z)/16:0), prokaryotic [chloroplastMembrane]
   Genes: ATKyr_1_5G14310

Genes: ATKyr_1_4G38270, ATKyr_1_3G20070, ATKyr_1_5G14310, ATKyr_1_5G10220